# Microbial metabolism in diverse environments - Vibrio atlanticus (part 1 of 2)
KEGG pathway vsp01120
Organism: Vibrio atlanticus (Prokaryotes > Bacteria > other Gammaproteobacteria > Vibrio)
Derived from the reference map by orthology, which does not show that the pathway is active here.
Class: Pathway map

Pentose phosphate pathway (Pentose phosphate cycle) (module M00004, complete in this genome):
Step 1: beta-D-Glucose 6-phosphate <=> D-Glucono-1,5-lactone 6-phosphate. beta-D-Glucose 6-phosphate + NADP+ <=> D-Glucono-1,5-lactone 6-phosphate + NADPH + H+ (R02736, EC 1.1.1.363, 1.1.1.49). Catalysed by glucose-6-phosphate 1-dehydrogenase: VS_1304. Alternatively: beta-D-Glucose 6-phosphate + NAD+ <=> D-Glucono-1,5-lactone 6-phosphate + NADH + H+ (R10907, EC 1.1.1.363). Catalysed by glucose-6-phosphate 1-dehydrogenase: VS_1304.
Step 2: D-Glucono-1,5-lactone 6-phosphate <=> 6-Phospho-D-gluconate. D-Glucono-1,5-lactone 6-phosphate + H2O <=> 6-Phospho-D-gluconate (R02035, EC 3.1.1.31). Catalysed by 6-phosphogluconolactonase: VS_1305; 6-phosphogluconolactonase: VS_0726.
Step 3: 6-Phospho-D-gluconate <=> D-Ribulose 5-phosphate. 6-Phospho-D-gluconate + NADP+ <=> D-Ribulose 5-phosphate + CO2 + NADPH + H+ (R01528, EC 1.1.1.44). Catalysed by 6-phosphogluconate dehydrogenase: VS_1306, VS_II0409. Alternatively: 6-Phospho-D-gluconate + NAD+ <=> D-Ribulose 5-phosphate + CO2 + NADH + H+ (R10221, EC 1.1.1.343). Catalysed by 6-phosphogluconate dehydrogenase: VS_1306, VS_II0409.
Step 4: D-Ribulose 5-phosphate <=> D-Xylulose 5-phosphate (R01529, EC 5.1.3.1). Catalysed by ribulose-phosphate 3-epimerase: VS_0172, VS_2868.
Step 5: From the product of step 3: D-Ribulose 5-phosphate <=> D-Ribose 5-phosphate. D-Ribose 5-phosphate <=> D-Ribulose 5-phosphate (R01056, EC 5.3.1.6). Catalysed by ribose 5-phosphate isomerase A: VS_0167, VS_2639.
Step 6: D-Ribose 5-phosphate + D-Xylulose 5-phosphate <=> Sedoheptulose 7-phosphate + D-Glyceraldehyde 3-phosphate. Sedoheptulose 7-phosphate + D-Glyceraldehyde 3-phosphate <=> D-Ribose 5-phosphate + D-Xylulose 5-phosphate (R01641, EC 2.2.1.1). Catalysed by transketolase: tktA (VS_0168), VS_2654, VS_II0463.
Step 7: Sedoheptulose 7-phosphate + D-Glyceraldehyde 3-phosphate <=> D-Erythrose 4-phosphate + D-Fructose 6-phosphate (R08575, EC 2.2.1.2). Catalysed by transaldolase: talB (VS_0169), VS_II0464.
Step 8: D-Erythrose 4-phosphate + D-Xylulose 5-phosphate <=> D-Fructose 6-phosphate + D-Glyceraldehyde 3-phosphate. D-Fructose 6-phosphate + D-Glyceraldehyde 3-phosphate <=> D-Erythrose 4-phosphate + D-Xylulose 5-phosphate (R01067, EC 2.2.1.1). Catalysed by transketolase: tktA, VS_2654, VS_II0463.
Step 9: D-Fructose 6-phosphate <=> alpha-D-Glucose 6-phosphate. alpha-D-Glucose 6-phosphate <=> D-Fructose 6-phosphate (R13199, EC 5.3.1.9). Catalysed by glucose-6-phosphate isomerase: VS_0288.
Step 10: alpha-D-Glucose 6-phosphate <=> beta-D-Glucose 6-phosphate (R02739, EC 5.1.3.15, 5.3.1.9). Catalysed by glucose-6-phosphate 1-epimerase: VS_0931; glucose-6-phosphate isomerase: VS_0288.

Methylcitrate cycle (module M00982, complete in this genome):
Step 1: Oxaloacetate + Propanoyl-CoA <=> 2-Methylcitrate. 2-Methylcitrate + CoA <=> Propanoyl-CoA + Oxaloacetate + H2O (R00931, EC 2.3.3.5). Catalysed by 2-methylcitrate synthase: VS_1344.
Step 2: 2-Methylcitrate <=> 2-Methyl-trans-aconitate. 2-Methylcitrate <=> 2-Methyl-trans-aconitate + H2O (R11263, EC 4.2.1.117). Catalysed by 2-methylcitrate dehydratase (2-methyl-trans-aconitate forming): VS_1345.
Step 3: 2-Methyl-trans-aconitate <=> (Z)-But-2-ene-1,2,3-tricarboxylate (R11264, EC 5.3.3.-). Catalysed by 2-methylaconitate isomerase: VS_1346.
Step 4: (Z)-But-2-ene-1,2,3-tricarboxylate <=> (2S,3R)-3-Hydroxybutane-1,2,3-tricarboxylate. (2S,3R)-3-Hydroxybutane-1,2,3-tricarboxylate <=> (Z)-But-2-ene-1,2,3-tricarboxylate + H2O (R04425, EC 4.2.1.99). Catalysed by aconitate hydratase 2 / 2-methylisocitrate dehydratase: VS_2522.
Step 5: (2S,3R)-3-Hydroxybutane-1,2,3-tricarboxylate <=> Succinate. (2S,3R)-3-Hydroxybutane-1,2,3-tricarboxylate <=> Pyruvate + Succinate (R00409, EC 4.1.3.30). Catalysed by isocitrate/methylisocitrate lyase: VS_II0264; methylisocitrate lyase: VS_1343.
Step 6: Succinate <=> Fumarate. Quinone + Succinate <=> Hydroquinone + Fumarate (R02164, EC 1.3.5.1). Catalysed by succinate dehydrogenase flavoprotein subunit: VS_2246; succinate dehydrogenase iron-sulfur subunit: VS_2244; succinate dehydrogenase cytochrome b subunit: VS_2248; succinate dehydrogenase membrane anchor subunit: VS_2247; succinate dehydrogenase flavoprotein subunit: VS_0248; succinate dehydrogenase iron-sulfur subunit: VS_0247; succinate dehydrogenase subunit C: VS_0246; succinate dehydrogenase subunit D: VS_0245.
Step 7: Fumarate <=> (S)-Malate. (S)-Malate <=> Fumarate + H2O (R01082, EC 4.2.1.2). Catalysed by fumarate hydratase, class I: VS_1797; fumarate hydratase, class II: VS_2937.
Step 8: (S)-Malate <=> Oxaloacetate. (S)-Malate + NAD+ <=> Oxaloacetate + NADH + H+ (R00342, EC 1.1.1.37). Catalysed by malate dehydrogenase: VS_0358.

Ectoine biosynthesis, aspartate => ectoine (module M00033, complete in this genome):
Step 1: L-Aspartate <=> 4-Phospho-L-aspartate. ATP + L-Aspartate <=> ADP + 4-Phospho-L-aspartate (R00480, EC 2.7.2.4). Catalysed by aspartate kinase: VS_0316, VS_2582, VS_II0069; bifunctional aspartokinase / homoserine dehydrogenase 1: VS_0483; bifunctional aspartokinase / homoserine dehydrogenase 2: VS_2893.
Step 2: 4-Phospho-L-aspartate <=> L-Aspartate 4-semialdehyde. L-Aspartate 4-semialdehyde + Orthophosphate + NADP+ <=> 4-Phospho-L-aspartate + NADPH + H+ (R02291, EC 1.2.1.11). Catalysed by aspartate-semialdehyde dehydrogenase: VS_0901, VS_0955.
Step 3: L-Aspartate 4-semialdehyde <=> L-2,4-Diaminobutanoate. L-Glutamate + L-Aspartate 4-semialdehyde <=> 2-Oxoglutarate + L-2,4-Diaminobutanoate (R06977, EC 2.6.1.76). Catalysed by diaminobutyrate-2-oxoglutarate transaminase: VS_1947, VS_II0067.
Step 4: L-2,4-Diaminobutanoate <=> N(gamma)-Acetyldiaminobutyrate. L-2,4-Diaminobutanoate + Acetyl-CoA <=> N(gamma)-Acetyldiaminobutyrate + CoA (R06978, EC 2.3.1.178). Catalysed by L-2,4-diaminobutyric acid acetyltransferase: VS_II0066.
Step 5: N(gamma)-Acetyldiaminobutyrate <=> Ectoine. N(gamma)-Acetyldiaminobutyrate <=> H2O + Ectoine (R06979, EC 4.2.1.108). Catalysed by L-ectoine synthase: VS_II0068.

Assimilatory sulfate reduction, sulfate => H2S (module M00176, complete in this genome):
Step 1: Sulfate <=> Adenylyl sulfate. ATP + Sulfate <=> Diphosphate + Adenylyl sulfate (R00529, EC 2.7.7.4). Catalysed by sulfate adenylyltransferase subunit 1: VS_2788; sulfate adenylyltransferase subunit 2: VS_2789.
Step 2: Adenylyl sulfate <=> 3'-Phosphoadenylyl sulfate. ATP + Adenylyl sulfate <=> ADP + 3'-Phosphoadenylyl sulfate (R00509, EC 2.7.1.25). Catalysed by adenylylsulfate kinase: VS_2786.
Step 3: 3'-Phosphoadenylyl sulfate <=> Sulfite. Thioredoxin + 3'-Phosphoadenylyl sulfate <=> Thioredoxin disulfide + Sulfite + Adenosine 3',5'-bisphosphate (R02021, EC 1.8.4.8). Catalysed by phosphoadenosine phosphosulfate reductase: VS_0301.
Step 4: Sulfite <=> Hydrogen sulfide. Hydrogen sulfide + 3 NADP+ + 3 H2O <=> Sulfite + 3 NADPH + 3 H+ (R00858, EC 1.8.1.2). Catalysed by sulfite reductase (NADPH) flavoprotein alpha-component: VS_0299; sulfite reductase (NADPH) hemoprotein beta-component: VS_0300.

Dissimilatory nitrate reduction, nitrate => ammonia (module M00530, complete in this genome):
Step 1: Nitrate => Nitrite. Nitrite + Acceptor + H2O <=> Nitrate + Reduced acceptor (R00798, EC 1.7.99.-). Catalysed by assimilatory nitrate reductase catalytic subunit: VS_II0953, VS_II1026; nitrate reductase (cytochrome): VS_II0598; nitrate reductase (cytochrome), electron transfer subunit: VS_II0597. Alternatively: 2 Ferrocytochrome + Nitrate <=> 2 Ferricytochrome + Nitrite + H2O (R03071, EC 1.9.6.1). Catalysed by nitrate reductase (cytochrome): VS_II0598.
Step 2: Nitrite <=> Ammonia. Ammonia + 3 NAD+ + 2 H2O <=> Nitrite + 3 NADH + 3 H+ (R00787, EC 1.7.1.15). Catalysed by nitrite reductase (NADH) large subunit: VS_II0668, VS_II1027; nitrite reductase (NADH) small subunit: VS_II0669, VS_II1028. Alternatively: Ammonia + 2 H2O + 6 Ferricytochrome c <=> Nitrite + 6 Ferrocytochrome c + 6 H+ (R05712, EC 1.7.2.2). Catalysed by nitrite reductase (cytochrome c-552): VS_1933.

Phosphate acetyltransferase-acetate kinase pathway, acetyl-CoA => acetate (module M00579, complete in this genome):
Step 1: Acetyl-CoA <=> Acetyl phosphate. Acetyl-CoA + Orthophosphate <=> CoA + Acetyl phosphate (R00230, EC 2.3.1.8). Catalysed by phosphate acetyltransferase: VS_0997.
Step 2: Acetyl phosphate <=> Acetate. ATP + Acetate <=> ADP + Acetyl phosphate (R00315, EC 2.7.2.1). Catalysed by acetate kinase: VS_0998, VS_II1135.

Reductive pentose phosphate cycle (Calvin cycle) (module M00165, partly present):
Step 1: CO2 + D-Ribulose 1,5-bisphosphate <=> 3-Phospho-D-glycerate. Reaction R00024. No gene is listed for this step.
Step 2: 3-Phospho-D-glycerate <=> 3-Phospho-D-glyceroyl phosphate. ATP + 3-Phospho-D-glycerate <=> ADP + 3-Phospho-D-glyceroyl phosphate (R01512, EC 2.7.2.3). Catalysed by phosphoglycerate kinase: pgk (VS_2646).
Step 3: 3-Phospho-D-glyceroyl phosphate <=> D-Glyceraldehyde 3-phosphate. D-Glyceraldehyde 3-phosphate + Orthophosphate + NAD+ <=> 3-Phospho-D-glyceroyl phosphate + NADH + H+ (R01061, EC 1.2.1.12). Catalysed by glyceraldehyde 3-phosphate dehydrogenase (phosphorylating): VS_0932, VS_II0346.
Step 4: D-Glyceraldehyde 3-phosphate <=> Glycerone phosphate (R01015, EC 5.3.1.1). Catalysed by triosephosphate isomerase (TIM): VS_2912.
Step 5: D-Glyceraldehyde 3-phosphate + Glycerone phosphate <=> D-Fructose 1,6-bisphosphate. D-Fructose 1,6-bisphosphate <=> Glycerone phosphate + D-Glyceraldehyde 3-phosphate (R01068, EC 4.1.2.13). Catalysed by fructose-bisphosphate aldolase, class II: VS_2645.
Step 6: D-Fructose 1,6-bisphosphate <=> D-Fructose 6-phosphate. D-Fructose 1,6-bisphosphate + H2O <=> D-Fructose 6-phosphate + Orthophosphate (R00762, EC 3.1.3.11). Catalysed by fructose-1,6-bisphosphatase II: VS_2906; fructose-1,6-bisphosphatase I: VS_2771.
Step 7: D-Fructose 6-phosphate + D-Glyceraldehyde 3-phosphate <=> D-Erythrose 4-phosphate + D-Xylulose 5-phosphate. Reaction R01067 (tktA, VS_2654, VS_II0463), as in step 8 of module M00004.
Step 8: D-Erythrose 4-phosphate + Glycerone phosphate <=> Sedoheptulose 1,7-bisphosphate. Sedoheptulose 1,7-bisphosphate <=> Glycerone phosphate + D-Erythrose 4-phosphate (R01829, EC 4.1.2.13). Catalysed by fructose-bisphosphate aldolase, class II: VS_2645.
Step 9: From the product of step 7: D-Erythrose 4-phosphate + D-Fructose 6-phosphate <=> Sedoheptulose 7-phosphate + D-Glyceraldehyde 3-phosphate. Reaction R08575 (talB, VS_II0464), as in step 7 of module M00004.
Step 10: From the product of step 8: Sedoheptulose 1,7-bisphosphate <=> Sedoheptulose 7-phosphate. Reaction R01845. No gene is listed for this step.
Step 11: Sedoheptulose 7-phosphate + D-Glyceraldehyde 3-phosphate <=> D-Ribose 5-phosphate + D-Xylulose 5-phosphate. Reaction R01641 (tktA, VS_2654, VS_II0463), as in step 6 of module M00004.
Step 12: D-Ribose 5-phosphate <=> D-Ribulose 5-phosphate. Reaction R01056 (VS_0167, VS_2639), as in step 5 of module M00004.
Step 13: From the product of step 11: D-Xylulose 5-phosphate <=> D-Ribulose 5-phosphate. Reaction R01529 (VS_0172, VS_2868), as in step 4 of module M00004.
Step 14: D-Ribulose 5-phosphate <=> D-Ribulose 1,5-bisphosphate. ATP + D-Ribulose 5-phosphate <=> ADP + D-Ribulose 1,5-bisphosphate (R01523, EC 2.7.1.19). Catalysed by phosphoribulokinase: VS_2854.

Reductive citrate cycle (Arnon-Buchanan cycle) (module M00173, partly present):
Step 1: Acetyl-CoA <=> Pyruvate. Reaction R01196 or R10866. No gene is listed for this step.
Step 2: Pyruvate <=> Phosphoenolpyruvate. ATP + Pyruvate + H2O <=> AMP + Phosphoenolpyruvate + Orthophosphate (R00199, EC 2.7.9.2). Catalysed by pyruvate, water dikinase: VS_1407, VS_II1225.
Step 3: Phosphoenolpyruvate <=> Oxaloacetate. Orthophosphate + Oxaloacetate <=> H2O + Phosphoenolpyruvate + CO2 (R00345, EC 4.1.1.31). Catalysed by phosphoenolpyruvate carboxylase: VS_2890.
Step 4: Oxaloacetate <=> (S)-Malate. Reaction R00342 (VS_0358), as in step 8 of module M00982.
Step 5: (S)-Malate <=> Fumarate. Reaction R01082 (VS_1797, VS_2937), as in step 7 of module M00982.
Step 6: Fumarate <=> Succinate. Reaction R02164 (VS_2246, VS_2244, VS_2248, VS_2247, VS_0248, VS_0247, VS_0246, VS_0245), as in step 6 of module M00982.
Step 7: Succinate <=> Succinyl-CoA. ATP + Succinate + CoA <=> ADP + Orthophosphate + Succinyl-CoA (R00405, EC 6.2.1.5). Catalysed by succinyl-CoA synthetase alpha subunit: VS_2240; succinyl-CoA synthetase beta subunit: VS_2241.
Step 8: Succinyl-CoA <=> 2-Oxoglutarate. Reaction R01197. No gene is listed for this step.
Step 9: 2-Oxoglutarate <=> Isocitrate. Isocitrate + NADP+ <=> 2-Oxoglutarate + CO2 + NADPH + H+ (R00267, EC 1.1.1.42). Catalysed by isocitrate dehydrogenase: VS_1071.
Step 10: Isocitrate <=> cis-Aconitate. Isocitrate <=> cis-Aconitate + H2O (R01900, EC 4.2.1.3). Catalysed by aconitate hydratase 2 / 2-methylisocitrate dehydratase: VS_2522.
Step 11: cis-Aconitate <=> Citrate. Citrate <=> cis-Aconitate + H2O (R01325, EC 4.2.1.3). Catalysed by aconitate hydratase 2 / 2-methylisocitrate dehydratase: VS_2522.
Step 12: Citrate <=> (3S)-Citryl-CoA. Reaction R01322. No gene is listed for this step.
Step 13: (3S)-Citryl-CoA <=> Oxaloacetate + Acetyl-CoA. Reaction R00354. No gene is listed for this step.

Formaldehyde assimilation, serine pathway (module M00346, partly present):
Step 1: Glycine <=> L-Serine. 5,10-Methylenetetrahydrofolate + Glycine + H2O <=> Tetrahydrofolate + L-Serine (R00945, EC 2.1.2.1). Catalysed by glycine hydroxymethyltransferase: VS_2373, VS_II0818.
Step 2: L-Serine <=> Hydroxypyruvate. L-Serine + Glyoxylate <=> Hydroxypyruvate + Glycine (R00588, EC 2.6.1.45). Catalysed by alanine-glyoxylate transaminase / serine-glyoxylate transaminase / serine-pyruvate transaminase: VS_0318.
Step 3: Hydroxypyruvate <=> D-Glycerate. D-Glycerate + NAD+ <=> Hydroxypyruvate + NADH + H+ (R01388, EC 1.1.1.29). Catalysed by glycerate dehydrogenase: VS_0352.
Step 4: D-Glycerate <=> 2-Phospho-D-glycerate. D-Glycerate + ATP <=> 2-Phospho-D-glycerate + ADP (R08572, EC 2.7.1.165). Catalysed by glycerate 2-kinase: VS_II0147, VS_II0607.
Step 5: 2-Phospho-D-glycerate <=> Phosphoenolpyruvate. 2-Phospho-D-glycerate <=> Phosphoenolpyruvate + H2O (R00658, EC 4.2.1.11). Catalysed by enolase 1/2/3: VS_2607.
Step 6: Phosphoenolpyruvate <=> Oxaloacetate. Reaction R00345 (VS_2890), as in step 3 of module M00173.
Step 7: Oxaloacetate <=> (S)-Malate. Reaction R00342 (VS_0358), as in step 8 of module M00982.
Step 8: (S)-Malate <=> L-Malyl-CoA. Reaction R01256. No gene is listed for this step.
Step 9: L-Malyl-CoA <=> Glyoxylate. Reaction R00473. No gene is listed for this step.
Step 10: Glyoxylate <=> Glycine. Reaction R00588 (VS_0318), as in step 2 of module M00346.

Ascorbate degradation, ascorbate => D-xylulose-5P (module M00550, partly present):
Step 1: Ascorbate <=> L-Ascorbate 6-phosphate. Protein N(pi)-phospho-L-histidine + Ascorbate <=> Protein histidine + L-Ascorbate 6-phosphate (R07671, EC 2.7.1.194). Catalysed by ascorbate PTS system EIIA or EIIAB component: VS_II0312; ascorbate PTS system EIIB component: VS_II0314; ascorbate PTS system EIIC component: VS_II0313.
Step 2: L-Ascorbate 6-phosphate <=> 3-Dehydro-L-gulonate 6-phosphate. Reaction R07677. No gene is listed for this step.
Step 3: 3-Dehydro-L-gulonate 6-phosphate <=> L-Xylulose 5-phosphate. 3-Dehydro-L-gulonate 6-phosphate + H+ <=> L-Xylulose 5-phosphate + CO2 (R07125, EC 4.1.1.85). Catalysed by 3-dehydro-L-gulonate-6-phosphate decarboxylase: VS_II0138.
Step 4: L-Xylulose 5-phosphate <=> L-Ribulose 5-phosphate. L-Ribulose 5-phosphate <=> L-Xylulose 5-phosphate (R03244, EC 5.1.3.22). Catalysed by L-ribulose-5-phosphate 3-epimerase: VS_II0136.
Step 5: L-Ribulose 5-phosphate <=> D-Xylulose 5-phosphate (R05850, EC 5.1.3.4). Catalysed by L-ribulose-5-phosphate 4-epimerase: VS_II0142.

Semi-phosphorylative Entner-Doudoroff pathway, gluconate => glycerate-3P (module M00308, partly present):
Step 1: D-Gluconic acid <=> 2-Dehydro-3-deoxy-D-gluconate. Reaction R01538. No gene is listed for this step.
Step 2: 2-Dehydro-3-deoxy-D-gluconate <=> 2-Dehydro-3-deoxy-6-phospho-D-gluconate. ATP + 2-Dehydro-3-deoxy-D-gluconate <=> ADP + 2-Dehydro-3-deoxy-6-phospho-D-gluconate (R01541, EC 2.7.1.45). Catalysed by 2-dehydro-3-deoxygluconokinase: VS_1243, VS_II0039.
Step 3: 2-Dehydro-3-deoxy-6-phospho-D-gluconate <=> D-Glyceraldehyde 3-phosphate + Pyruvate (R05605, EC 4.1.2.14). Catalysed by 2-dehydro-3-deoxyphosphogluconate aldolase / (4S)-4-hydroxy-2-oxoglutarate aldolase: VS_1242, VS_II0040.
Step 4: D-Glyceraldehyde 3-phosphate <=> 3-Phospho-D-glyceroyl phosphate. Reaction R01061 (VS_0932, VS_II0346), as in step 3 of module M00165.
Step 5: 3-Phospho-D-glyceroyl phosphate <=> 3-Phospho-D-glycerate. Reaction R01512 (pgk), as in step 2 of module M00165.

Further reactions:
* Acetyl-CoA <=> Malonyl-CoA. ATP + Acetyl-CoA + HCO3- <=> ADP + Orthophosphate + Malonyl-CoA (R00742, EC 6.4.1.2). Catalysed by acetyl-CoA carboxylase, biotin carboxylase subunit: VS_2945; acetyl-CoA carboxylase carboxyl transferase subunit alpha: VS_2336; acetyl-CoA carboxylase carboxyl transferase subunit beta: VS_0904; acetyl-CoA carboxylase biotin carboxyl carrier protein: VS_2944.
* 3-Hydroxypropionyl-CoA <=> Propenoyl-CoA. 3-Hydroxypropionyl-CoA <=> Propenoyl-CoA + H2O (R03045, EC 4.2.1.17). Catalysed by 3-hydroxyacyl-CoA dehydrogenase / enoyl-CoA hydratase / 3-hydroxybutyryl-CoA epimerase: VS_0865; 3-hydroxyacyl-CoA dehydrogenase / enoyl-CoA hydratase / 3-hydroxybutyryl-CoA epimerase / enoyl-CoA isomerase: VS_0041.
* Propenoyl-CoA <=> Propanoyl-CoA. Propanoyl-CoA + NADP+ <=> Propenoyl-CoA + NADPH + H+ (R00919, EC 1.3.1.-). Catalysed by acrylyl-CoA reductase (NADPH): VS_0039.
* Crotonoyl-CoA <=> (S)-3-Hydroxybutanoyl-CoA. (S)-3-Hydroxybutanoyl-CoA <=> Crotonoyl-CoA + H2O (R03026, EC 4.2.1.17). Catalysed by 3-hydroxyacyl-CoA dehydrogenase / enoyl-CoA hydratase / 3-hydroxybutyryl-CoA epimerase: VS_0865; 3-hydroxyacyl-CoA dehydrogenase / enoyl-CoA hydratase / 3-hydroxybutyryl-CoA epimerase / enoyl-CoA isomerase: VS_0041.
* (S)-3-Hydroxybutanoyl-CoA <=> Acetoacetyl-CoA. (S)-3-Hydroxybutanoyl-CoA + NAD+ <=> Acetoacetyl-CoA + NADH + H+ (R01975, EC 1.1.1.35). Catalysed by 3-hydroxyacyl-CoA dehydrogenase / enoyl-CoA hydratase / 3-hydroxybutyryl-CoA epimerase: VS_0865; 3-hydroxyacyl-CoA dehydrogenase / enoyl-CoA hydratase / 3-hydroxybutyryl-CoA epimerase / enoyl-CoA isomerase: VS_0041.
* Acetoacetyl-CoA <=> Acetyl-CoA. 2 Acetyl-CoA <=> CoA + Acetoacetyl-CoA (R00238, EC 2.3.1.16, 2.3.1.9). Catalysed by acetyl-CoA C-acetyltransferase: VS_II0585; acetyl-CoA acyltransferase: VS_0040, VS_0864.
* Acetaldehyde <=> Acetyl-CoA. Acetaldehyde + CoA + NAD+ <=> Acetyl-CoA + NADH + H+ (R00228, EC 1.2.1.10). Catalysed by acetaldehyde dehydrogenase / alcohol dehydrogenase: VS_0958.
* Acetoacetyl-CoA <=> (R)-3-Hydroxybutanoyl-CoA. (R)-3-Hydroxybutanoyl-CoA + NADP+ <=> Acetoacetyl-CoA + NADPH + H+ (R01977, EC 1.1.1.36). Catalysed by acetoacetyl-CoA reductase: VS_II0584.
* Oxaloacetate + Acetyl-CoA <=> Citrate. Citrate + CoA <=> Acetyl-CoA + H2O + Oxaloacetate (R00351, EC 2.3.3.1, 2.3.3.5). Catalysed by citrate synthase: VS_2249; 2-methylcitrate synthase: VS_1344.
* Isocitrate <=> Oxalosuccinate. Isocitrate + NADP+ <=> Oxalosuccinate + NADPH + H+ (R01899, EC 1.1.1.42). Catalysed by isocitrate dehydrogenase: VS_1071.
* Oxalosuccinate <=> 2-Oxoglutarate. Oxalosuccinate <=> 2-Oxoglutarate + CO2 (R00268, EC 1.1.1.42). Catalysed by isocitrate dehydrogenase: VS_1071.
* 2-Oxoglutarate <=> L-Glutamate. L-Glutamate + NADP+ + H2O <=> 2-Oxoglutarate + Ammonia + NADPH + H+ (R00248, EC 1.4.1.13). Catalysed by glutamate synthase (NADPH) large chain: gltB (VS_0471), VS_0474; glutamate synthase (NADPH) small chain: VS_0470, VS_0473.
* 5-Oxopentanoate <=> Glutarate. 5-Oxopentanoate + NAD+ + H2O <=> Glutarate + NADH + H+ (R02401, EC 1.2.1.20). Catalysed by succinate-semialdehyde dehydrogenase / glutarate-semialdehyde dehydrogenase: VS_II0267.
* (R)-2-Hydroxyglutarate <=> 2-Oxoglutarate (R13036, EC 1.1.-.-). Catalysed by (R)-2-hydroxyglutarate dehydrogenase: VS_1212.
* 5-Carboxy-2-pentenoyl-CoA <=> (3S)-3-Hydroxyadipyl-CoA. 5-Carboxy-2-pentenoyl-CoA + H2O <=> (3S)-3-Hydroxyadipyl-CoA (R06942, EC 4.2.1.17). Catalysed by 3-hydroxyacyl-CoA dehydrogenase / enoyl-CoA hydratase / 3-hydroxybutyryl-CoA epimerase: VS_0865; 3-hydroxyacyl-CoA dehydrogenase / enoyl-CoA hydratase / 3-hydroxybutyryl-CoA epimerase / enoyl-CoA isomerase: VS_0041.
* (3S)-3-Hydroxyadipyl-CoA <=> 3-Oxoadipyl-CoA. (3S)-3-Hydroxyadipyl-CoA + NAD+ <=> 3-Oxoadipyl-CoA + NADH + H+ (R06941, EC 1.1.1.35). Catalysed by 3-hydroxyacyl-CoA dehydrogenase / enoyl-CoA hydratase / 3-hydroxybutyryl-CoA epimerase: VS_0865; 3-hydroxyacyl-CoA dehydrogenase / enoyl-CoA hydratase / 3-hydroxybutyryl-CoA epimerase / enoyl-CoA isomerase: VS_0041.
* 3-Oxoadipyl-CoA <=> Succinyl-CoA. Succinyl-CoA + Acetyl-CoA <=> CoA + 3-Oxoadipyl-CoA (R00829, EC 2.3.1.16). Catalysed by acetyl-CoA acyltransferase: VS_0040, VS_0864.
* Acetate <=> Acetyl-CoA. ATP + Acetate + CoA <=> AMP + Diphosphate + Acetyl-CoA (R00235, EC 6.2.1.1). Catalysed by acetyl-CoA synthetase: VS_2942.
* Formate + Tetrahydrofolate <=> 10-Formyltetrahydrofolate. Tetrahydrofolate + Formate + ATP <=> ADP + Orthophosphate + 10-Formyltetrahydrofolate (R00943, EC 6.3.4.3). Catalysed by formate--tetrahydrofolate ligase: VS_II0809.
* 10-Formyltetrahydrofolate <=> 5,10-Methenyltetrahydrofolate. 5,10-Methenyltetrahydrofolate + H2O <=> 10-Formyltetrahydrofolate + H+ (R01655, EC 3.5.4.9). Catalysed by methylenetetrahydrofolate dehydrogenase (NADP+) / methenyltetrahydrofolate cyclohydrolase: VS_0889.
* 5,10-Methenyltetrahydrofolate <=> 5,10-Methylenetetrahydrofolate. 5,10-Methylenetetrahydrofolate + NADP+ <=> 5,10-Methenyltetrahydrofolate + NADPH (R01220, EC 1.5.1.5). Catalysed by methylenetetrahydrofolate dehydrogenase (NADP+) / methenyltetrahydrofolate cyclohydrolase: VS_0889.
* 5,10-Methylenetetrahydrofolate <=> 5-Methyltetrahydrofolate. 5-Methyltetrahydrofolate + NAD+ <=> 5,10-Methylenetetrahydrofolate + NADH + H+ (R07168, EC 1.5.1.54). Catalysed by methylenetetrahydrofolate reductase (NADH): VS_2892.
* Maleic acid <=> Fumarate (R01087, EC 5.2.1.1). Catalysed by maleate isomerase: VS_II0050.
* (2R)-3-Sulfolactate <=> 3-Sulfopyruvate. (2R)-3-Sulfolactate + NAD+ <=> 3-Sulfopyruvate + NADH + H+ (R07136, EC 1.1.1.37). Catalysed by malate dehydrogenase: VS_0358.
